# Cardiolipin Biosynthesis CL(i-14:0/i-13:0/i-20:0/a-25:0) (SMP0062225, PW063177)

Organism: Homo sapiens
Category: Disease

## Reactions
1. NADH + Dihydroxyacetone phosphate + Hydrogen Ion => NAD + Glycerol 3-phosphate; enzyme: Glycerol-3-phosphate dehydrogenase [NAD(+)], cytoplasmic (GPD1)
2. Isotetradecanoyl-CoA + Glycerol 3-phosphate => Coenzyme A + LPA(i-14:0/0:0); enzyme: Glycerol-3-phosphate acyltransferase 1, mitochondrial (GPAM)
3. LPA(i-14:0/0:0) + Isotridecanoyl-CoA => PA(i-14:0/i-13:0) + Coenzyme A; enzyme: 1-acyl-sn-glycerol-3-phosphate acyltransferase epsilon (AGPAT5)
4. PA(i-14:0/i-13:0) + Cytidine triphosphate => CDP-DG(i-14:0/i-13:0) + Pyrophosphate; enzyme: Phosphatidate cytidylyltransferase 2 (CDS2); EC 2.7.7.41
5. CDP-DG(i-14:0/i-13:0) + Glycerol 3-phosphate => Cytidine monophosphate + PGP(i-14:0/i-13:0); enzyme: CDP-diacylglycerol--glycerol-3-phosphate 3-phosphatidyltransferase, mitochondrial (PGS1); EC 2.7.8.5
6. Water + PGP(i-14:0/i-13:0) => PG(i-14:0/i-13:0) + Phosphate; enzyme: Phosphatidylglycerophosphatase and protein-tyrosine phosphatase 1 (PTPMT1)
7. PG(i-14:0/i-13:0) + CDP-DG(i-20:0/a-25:0) => Cytidine monophosphate + CL(i-14:0/i-13:0/i-20:0/a-25:0); enzyme: Cardiolipin synthase (CRLS1)

## Linked pathways
Glycolysis via Dihydroxyacetone phosphate

## Proteins
Phosphatidate cytidylyltransferase 2 (CDS2, O95674); Cardiolipin synthase (CRLS1, Q9UJA2); CDP-diacylglycerol--glycerol-3-phosphate 3-phosphatidyltransferase, mitochondrial (PGS1, Q32NB8); Glycerol-3-phosphate acyltransferase 1, mitochondrial (GPAM, Q9HCL2); Glycerol-3-phosphate dehydrogenase [NAD(+)], cytoplasmic (GPD1, P21695); Phosphatidylglycerophosphatase and protein-tyrosine phosphatase 1 (PTPMT1, Q8WUK0); 1-acyl-sn-glycerol-3-phosphate acyltransferase epsilon (AGPAT5, Q9NUQ2)

## Metabolites
CDP-DG(i-14:0/i-13:0); CDP-DG(i-20:0/a-25:0); CL(i-14:0/i-13:0/i-20:0/a-25:0); Coenzyme A; Cytidine monophosphate; Cytidine triphosphate; Dihydroxyacetone phosphate; Glycerol 3-phosphate; Hydrogen Ion; Isotetradecanoyl-CoA; Isotridecanoyl-CoA; LPA(i-14:0/0:0); NAD; NADH; PA(i-14:0/i-13:0); PG(i-14:0/i-13:0); PGP(i-14:0/i-13:0); Phosphate; Pyrophosphate; Water

## Summary
Cardiolipin (CL) is an important component of the inner mitochondrial membrane where it constitutes about 20% of the total lipid composition. It is essential for the optimal function of numerous enzymes that are involved in mitochondrial energy metabolism. (Wikipedia) Cardiolipin biosynthesis occurs mainly in the mitochondria, but there also exists an alternative synthesis route for CDP-diacylglycerol that takes place in the endoplasmic reticulum. This second route may supplement this pathway. All membrane-localized enzymes are coloured dark green in the image. First, dihydroxyacetone phosphate (or glycerone phosphate) from glycolysis is used by the cytosolic enzyme glycerol-3-phosphate dehydrogenase [NAD(+)] to synthesize sn-glycerol 3-phosphate. Second, the mitochondrial outer membrane enzyme glycerol-3-phosphate acyltransferase esterifies an acyl-group to the sn-1 position of sn-glycerol 3-phosphate to form 1-acyl-sn-glycerol 3-phosphate (lysophosphatidic acid or LPA). Third, the enzyme 1-acyl-sn-glycerol-3-phosphate acyltransferase converts LPA into phosphatidic acid (PA or 1,2-diacyl-sn-glycerol 3-phosphate) by esterifying an acyl-group to the sn-2 position of the glycerol backbone. PA is then transferred to the inner mitochondrial membrane to continue cardiolipin synthesis. Fourth, magnesium-dependent phosphatidate cytidylyltransferase catalyzes the conversion of PA into CDP-diacylglycerol. Fifth, CDP-diacylglycerol--glycerol-3-phosphate 3-phosphatidyltransferase synthesizes phosphatidylglycerophosphate (PGP). Sixth, phosphatidylglycerophosphatase and protein-tyrosine phosphatase dephosphorylates PGP to form phosphatidylglycerol (PG). Last, cardiolipin synthase catalyzes the synthesis of cardiolipin by transferring a phosphatidyl group from a second CDP-diacylglycerol to PG. It requires a divalent metal cation cofactor. Newly synthesized cardiolipins undergo remodeling, a process carried out by the enzyme tafazzin. A mutated tafazzin gene disrupts this post-synthetic remodeling and causes Barth syndrome (BTHS), an X-linked human disease (PMID: 16973164). BTHS patients seem to lack acyl specificity and consequently, many potential cardiolipin species can exist (PMID: 16226238).

## References
PMID 16678169, PMID 21173190, PMID 22409430, PMID 18238778, PMID 16460752, PMID 24549054, PMID 7772607, PMID 14702039, PMID 17974005